A KEGG organism pathway
Organism: Cutibacterium acnes SK137 (Prokaryotes > Bacteria > Actinomycetota > Cutibacterium)
Derived from the reference map by orthology, which does not show that the pathway is active here.

[Genes]
- secY (HMPREF0675_4890): preprotein translocase, SecY subunit [K03076]
- secE (HMPREF0675_4944): preprotein translocase, SecE subunit [K03073]
- secG (HMPREF0675_3884): preprotein translocase, SecG subunit [K03075]
- secD (HMPREF0675_4223): export membrane protein SecD [K03072]
- secF (HMPREF0675_4224): export membrane protein SecF [K03074]
- yajC (HMPREF0675_4222): preprotein translocase, YajC subunit [K03210]
- HMPREF0675_5429: membrane protein insertase, YidC/Oxa1 family [K03217]
- secA (HMPREF0675_4372): preprotein translocase, SecA subunit [K03070; EC 7.4.2.8]
- ffh (HMPREF0675_4498): signal recognition particle protein [K03106; EC 3.6.5.4]
- srpB (HMPREF0675_3246): bacterial signal recognition particle RNA [K01983]
- ftsY (HMPREF0675_4500): signal recognition particle-docking protein FtsY [K03110]
- tatA (HMPREF0675_4428): twin arginine-targeting protein translocase, TatA/E family [K03116]
- HMPREF0675_3710: putative twin arginine-targeting protein translocase TatB [K03117]
- tatC (HMPREF0675_4427): twin arginine-targeting protein translocase TatC [K03118]
- lepB (HMPREF0675_4488): signal peptidase I [K03100; EC 3.4.21.89]
- lspA (HMPREF0675_3835): signal peptidase II [K03101; EC 3.4.23.36]

The pathway described above: Protein export - Cutibacterium acnes SK137
KEGG pathway pak03060
Class: Genetic Information Processing > Folding, sorting and degradation
